Benzoate degradation in Escherichia coli O103H25 str NIPH 11060424
Subsystem of AGORA2 Escherichia coli O103H25 str NIPH 11060424, a genome-scale metabolic model of Escherichia coli O103H25 str NIPH 11060424, version 2.01. It holds 3 reactions and 2 genes.

1. 3-oxoadipyl-CoA thiolase (3OXCOAT), EC 2.3.1.174
   CoA + 3-Oxoadipyl-CoA => Acetyl-CoA + Succinyl-CoA  (cytosol)

2. 1,2-dihydrodihydroxybenzoate dehydrogenase (BZDIOLDH), EC 1.3.1.25
   cis-1,2-dihydroxycyclohexa-3,5-diene-1-carboxylate + NAD+ => Catechol + CO2 + H+ + NADH  (cytosol)
   Genes: WP_000347634.1

3. benzoylformate carboxy-lyase (BZLFCL)
   Benzoylformate + H+ <=> Benzaldehyde + CO2  (cytosol)
   Genes: M3E_RS0109215

Genes: WP_000347634.1, M3E_RS0109215